Inositol phosphate metabolism in Staphylococcus epidermidis SK135
Subsystem of AGORA2 Staphylococcus epidermidis SK135, a genome-scale metabolic model of Staphylococcus epidermidis SK135, version 2.01. It holds 6 reactions and 5 genes.

- ATP + myo-inositol 1,3,4,6-tetrakisphosphate(8-) -> ADP + H+ + myo-inositol 1,3,4,5,6-pentakisphosphate(10-) in the cytosol. ATP:1D-Myo-Inositol-1, 3, 4, 6-Tetrakisphosphate 5-Phosphotransferase (EC 2.7.1.140), encoded by HMPREF0797_RS07350 or WP_001829786.1. Rhea 12720; KEGG R03478.
- H2O + myo-inositol hexakisphosphate(12-) <-> myo-inositol 1,3,4,5,6-pentakisphosphate(10-) + phosphate in the cytosol. myo-Inositol-hexakisphosphate 6-phosphohydrolase, encoded by HMPREF0797_RS04940.
- H2O + 1D-myo-inositol 1-phosphate(2-) -> myo-inositol + phosphate in the cytosol. Myo-Inositol 1-Phosphatase (EC 3.1.3.25), encoded by HMPREF0797_RS01640. Rhea 27673; KEGG R01185; MetaNetX MNXR101570.
- H2O + 1D-myo-inositol 3-phosphate(2-) -> myo-inositol + phosphate in the cytosol. Myo-Inositol 3-Phosphatase (EC 3.1.3.25), encoded by HMPREF0797_RS01640. Rhea 30742; KEGG R01187; MetaNetX MNXR101574.
- H2O + 1D-myo-inositol 4-phosphate(2-) -> myo-inositol + phosphate in the cytosol. Myo-Inositol 4-Phosphatase (EC 3.1.3.25), encoded by HMPREF0797_RS01640. Rhea 30738; KEGG R01186; MetaNetX MNXR101579.
- ATP + 1-phosphatidyl-1D-myo-inositol 4-phosphate(3-) <-> ADP + H+ + phosphatidylinositol 4,5-bisphosphate in the cytosol. ATP:1-phosphatidyl-1D-myo-inositol-4-phosphate 5-phosphotransferase, encoded by EQW00_RS06565 [WP_002440040.1].